One subsystem of Lactobacillus plantarum strain RI-266 (Tjmoutinho/Lactobacillus), a genome-scale metabolic model of Lactiplantibacillus plantarum: 3 reactions and 3 genes.
The model file names no subsystems; reactions are grouped by the subsystem or pathway that their identifiers have in BiGG, VMH, KEGG or MetaCyc, so a group may be only a fragment of its pathway.

- CTP + Ciliatine <-> PPi + H+ + CMPciliatine in the cytosol. CTP:ethanolamine-phosphate cytidylyltransferase (EC 2.7.7.14), encoded by 1590_._371_._peg_._2630.
- Pyruvate + Ciliatine <-> L-Alanine + Phosphonoacetaldehyde in the cytosol. (2-Aminoethyl)phosphonate:pyruvate aminotransferase (EC 2.6.1.37), encoded by 1590_._371_._peg_._812.
- H2O + Phosphonoacetaldehyde -> Phosphate + H+ + Acetaldehyde in the cytosol. 2-Phosphonoacetaldehyde phosphonohydrolase (EC 3.11.1.1), encoded by 1590_._371_._peg_._811.

Genes: 1590_._371_._peg_._2630, 1590_._371_._peg_._811, 1590_._371_._peg_._812

Subsystem: Phosphonate and phosphinate metabolism